Aliivibrio_sp_A20_bc64_testmultiplegenomes (TheMEMOLab/SalmonMicrobialGenomeAtlas_SMGA): Valine, leucine and isoleucine biosynthesis
Organism: an organism or community that the file does not name
11 reactions and 11 genes.
The model file names no subsystems; reactions are grouped by the subsystem or pathway that their identifiers have in BiGG, VMH, KEGG or MetaCyc, so a group may be only a fragment of its pathway.

1. 2R 3S 3 methylmalate NAD plus oxidoreductase (R_rxn00735), EC 1.1.1.85
   CO2 + Nicotinamide adenine dinucleotide - reduced + 2-Oxobutanoate <-> Nicotinamide adenine dinucleotide + D-erythro-3-Methylmalate  (cytosol)
   Genes: Aliivibrio_sp._A20_bc64__testmultiplegenomes.RAST.CDS.445

2. L Valine pyruvate aminotransferase (R_rxn00904), EC 2.6.1.66
   Pyruvate + L-Valine <-> L-Alanine + 3-Methyl-2-oxobutanoate  (cytosol)
   Genes: Aliivibrio_sp._A20_bc64__testmultiplegenomes.RAST.CDS.706

3. acetyl CoA 3 methyl 2 oxobutanoate C acetyltransferase thioester hydrolysing carboxymethyl forming (R_rxn00902), EC 2.3.3.13, 4.1.3.12
   H2O + Acetyl-CoA + 3-Methyl-2-oxobutanoate -> H+ + Coenzyme A + 3-Carboxy-3-hydroxy-4-methylpentanoate  (cytosol)
   Genes: Aliivibrio_sp._A20_bc64__testmultiplegenomes.RAST.CDS.444

4. 2 Isopropylmalate hydro lyase (R_rxn02789), EC 4.2.1.33
   3-Carboxy-3-hydroxy-4-methylpentanoate <-> H2O + 2-Isopropylmaleate  (cytosol)
   Genes: Aliivibrio_sp._A20_bc64__testmultiplegenomes.RAST.CDS.447 or (Aliivibrio_sp._A20_bc64__testmultiplegenomes.RAST.CDS.447 and Aliivibrio_sp._A20_bc64__testmultiplegenomes.RAST.CDS.446) or Aliivibrio_sp._A20_bc64__testmultiplegenomes.RAST.CDS.446

5. 3 Isopropylmalate hydro lyase (R_rxn02811), EC 4.2.1.33
   3-Carboxy-2-hydroxy-4-methylpentanoate <-> H2O + 2-Isopropylmaleate  (cytosol)
   Genes: Aliivibrio_sp._A20_bc64__testmultiplegenomes.RAST.CDS.447 or (Aliivibrio_sp._A20_bc64__testmultiplegenomes.RAST.CDS.447 and Aliivibrio_sp._A20_bc64__testmultiplegenomes.RAST.CDS.446) or Aliivibrio_sp._A20_bc64__testmultiplegenomes.RAST.CDS.446

6. 3 Isopropylmalate NAD plus oxidoreductase (R_rxn03062), EC 1.1.1.85
   Nicotinamide adenine dinucleotide + 3-Carboxy-2-hydroxy-4-methylpentanoate <-> H+ + Nicotinamide adenine dinucleotide - reduced + 3-Carboxy-4-methyl-2-oxopentanoate  (cytosol)
   Genes: Aliivibrio_sp._A20_bc64__testmultiplegenomes.RAST.CDS.445

7. R01652 (R_rxn01208)
   H+ + 3-Carboxy-4-methyl-2-oxopentanoate -> CO2 + 4-Methyl-2-oxopentanoate  (cytosol)
   Genes: unknown gene

8. 2 3 Dihydroxy 3 methylbutanoate NADP plus oxidoreductase isomerizing (R_rxn03068), EC 1.1.1.86
   Nicotinamide adenine dinucleotide phosphate + (R)-2,3-Dihydroxy-3-methylbutanoate <-> H+ + Nicotinamide adenine dinucleotide phosphate - reduced + 2-Oxo-3-hydroxyisovalerate  (cytosol)
   Genes: Aliivibrio_sp._A20_bc64__testmultiplegenomes.RAST.CDS.765

9. 2 3 Dihydroxy 3 methylpentanoate NADP plus oxidoreductase isomerizing (R_rxn03435), EC 1.1.1.86
   Nicotinamide adenine dinucleotide phosphate + (R)-2,3-Dihydroxy-3-methylpentanoate <-> H+ + Nicotinamide adenine dinucleotide phosphate - reduced + (R)-3-Hydroxy-3-methyl-2-oxopentanoate  (cytosol)
   Genes: Aliivibrio_sp._A20_bc64__testmultiplegenomes.RAST.CDS.765

10. 2 3 Dihydroxy 3 methylpentanoate hydro lyase (R_rxn03437), EC 4.2.1.9
   (R)-2,3-Dihydroxy-3-methylpentanoate -> H2O + (S)-3-Methyl-2-oxopentanoate  (cytosol)
   Genes: Aliivibrio_sp._A20_bc64__testmultiplegenomes.RAST.CDS.736

11. pyruvate 2 oxobutanoate acetaldehydetransferase decarboxylating (R_rxn08043), EC 2.2.1.6
   H+ + Pyruvate + 2-Oxobutanoate -> CO2 + (S)-2-Aceto-2-hydroxybutanoate  (cytosol)
   Genes: (Aliivibrio_sp._A20_bc64__testmultiplegenomes.RAST.CDS.738 or Aliivibrio_sp._A20_bc64__testmultiplegenomes.RAST.CDS.1036) or (Aliivibrio_sp._A20_bc64__testmultiplegenomes.RAST.CDS.737 or Aliivibrio_sp._A20_bc64__testmultiplegenomes.RAST.CDS.1037)

Genes: Aliivibrio_sp._A20_bc64__testmultiplegenomes.RAST.CDS.445, Aliivibrio_sp._A20_bc64__testmultiplegenomes.RAST.CDS.444, Aliivibrio_sp._A20_bc64__testmultiplegenomes.RAST.CDS.706, Aliivibrio_sp._A20_bc64__testmultiplegenomes.RAST.CDS.447, Aliivibrio_sp._A20_bc64__testmultiplegenomes.RAST.CDS.446, Aliivibrio_sp._A20_bc64__testmultiplegenomes.RAST.CDS.765, Aliivibrio_sp._A20_bc64__testmultiplegenomes.RAST.CDS.736, Aliivibrio_sp._A20_bc64__testmultiplegenomes.RAST.CDS.738, Aliivibrio_sp._A20_bc64__testmultiplegenomes.RAST.CDS.1036, Aliivibrio_sp._A20_bc64__testmultiplegenomes.RAST.CDS.737, Aliivibrio_sp._A20_bc64__testmultiplegenomes.RAST.CDS.1037